AGORA2 Escherichia coli KTE61: Peptide metabolism
Organism: Escherichia coli KTE61
18 reactions and 10 genes.

reaction | equation | compartment | EC | gene rule | PMID
ALAASP1c: Hydrolysis of L-alanyl-L-aspartate | L-alanyl-L-aspartate + Water <=> L-alanine + L-aspartate | cytosol | 3.4.11.23 | (A1SU_RS21430 or WP_001018194.1) or A1SU_RS00145 or A1SU_RS10160 or A1SU_RS17590 or A1SU_RS21025 or A1SU_RS18190 or (A1SU_RS09495 or WP_000133592.1) or (A1SU_RS18190 or A1SU_RS22630) | -
ALAGLN1c: Hydrolysis of L-alanyl-L-glutamine | L-alanyl-L-glutamine + Water <=> L-alanine + L-glutamine | cytosol | 3.4.11.23 | (WP_001018194.1 or A1SU_RS21430) or A1SU_RS00145 or A1SU_RS10160 or A1SU_RS17590 or A1SU_RS21025 or A1SU_RS18190 or (A1SU_RS09495 or WP_000133592.1) or (A1SU_RS22630 or A1SU_RS18190) | -
ALAGLU1c: Hydrolysis of L-alanyl-L-glutamate | L-alanyl-L-glutamate + Water <=> L-alanine + L-glutamate | cytosol | 3.4.11.23 | (A1SU_RS21430 or WP_001018194.1) or A1SU_RS00145 or A1SU_RS10160 or A1SU_RS17590 or A1SU_RS21025 or A1SU_RS18190 or (WP_000133592.1 or A1SU_RS09495) or (A1SU_RS22630 or A1SU_RS18190) | -
ALAGLY1c: Hydrolysis of L-alanylglycine | L-alanylglycine + Water <=> L-alanine + Glycine | cytosol | 3.4.11.23 | (A1SU_RS21430 or WP_001018194.1) or A1SU_RS00145 or A1SU_RS10160 or A1SU_RS17590 or A1SU_RS21025 or A1SU_RS18190 or (WP_000133592.1 or A1SU_RS09495) or (A1SU_RS22630 or A1SU_RS18190) | -
ALAHIS1c: Hydrolysis of L-alanyl-L-histidine | L-alanyl-L-histidine + Water <=> L-alanine + L-histidine | cytosol | 3.4.11.23 | (A1SU_RS21430 or WP_001018194.1) or A1SU_RS00145 or A1SU_RS10160 or A1SU_RS17590 or A1SU_RS21025 or A1SU_RS18190 or (WP_000133592.1 or A1SU_RS09495) or (A1SU_RS22630 or A1SU_RS18190) | -
ALALEU1c: Hydrolysis of L-alanyl-L-leucine | L-alanyl-L-leucine + Water <=> L-alanine + L-leucine | cytosol | 3.4.11.23 | (WP_001018194.1 or A1SU_RS21430) or A1SU_RS00145 or A1SU_RS10160 or A1SU_RS17590 or A1SU_RS21025 or A1SU_RS18190 or (A1SU_RS09495 or WP_000133592.1) or (A1SU_RS22630 or A1SU_RS18190) | -
ALATHR1c: Hydrolysis of L-alanyl-L-threonine | L-alanyl-L-threonine + Water <=> L-alanine + L-threonine | cytosol | 3.4.11.23 | (WP_001018194.1 or A1SU_RS21430) or A1SU_RS00145 or A1SU_RS10160 or A1SU_RS17590 or A1SU_RS21025 or A1SU_RS18190 or (WP_000133592.1 or A1SU_RS09495) or (A1SU_RS22630 or A1SU_RS18190) | -
METALA1c: Hydrolysis of L-methionyl-L-alanine | Water + L-methionyl-L-alanine <=> L-alanine + L-methionine | cytosol | 3.4.11.23 | (A1SU_RS21430 or WP_001018194.1) or A1SU_RS00145 or A1SU_RS10160 or A1SU_RS17590 or A1SU_RS21025 or A1SU_RS18190 or (WP_000133592.1 or A1SU_RS09495) or (A1SU_RS22630 or A1SU_RS18190) | -
GLYMET1c: Hydrolysis of Glycyl-L-methionine | Glycyl-L-methionine + Water <=> Glycine + L-methionine | cytosol | 3.4.11.23 | (A1SU_RS21430 or WP_001018194.1) or A1SU_RS00145 or A1SU_RS10160 or A1SU_RS17590 or A1SU_RS21025 or A1SU_RS18190 or (WP_000133592.1 or A1SU_RS09495) or (A1SU_RS22630 or A1SU_RS18190) | -
GLYASN1c: Hydrolysis of Glycyl-L-asparagine | Glycyl-L-asparagine + Water <=> L-asparagine + Glycine | cytosol | 3.4.11.23 | (A1SU_RS21430 or WP_001018194.1) or A1SU_RS00145 or A1SU_RS10160 or A1SU_RS17590 or A1SU_RS21025 or A1SU_RS18190 or (A1SU_RS09495 or WP_000133592.1) or (A1SU_RS18190 or A1SU_RS22630) | -
GLYASP1c: Hydrolysis of Glycyl-L-aspartate | Glycyl-L-aspartate + Water <=> L-aspartate + Glycine | cytosol | 3.4.11.23 | (A1SU_RS21430 or WP_001018194.1) or A1SU_RS00145 or A1SU_RS10160 or A1SU_RS17590 or A1SU_RS21025 or A1SU_RS18190 or (WP_000133592.1 or A1SU_RS09495) or (A1SU_RS18190 or A1SU_RS22630) | -
GLYGLN1c: Hydrolysis of Glycyl-L-glutamine | Glycyl-L-glutamine + Water <=> L-glutamine + Glycine | cytosol | 3.4.11.23 | (A1SU_RS21430 or WP_001018194.1) or A1SU_RS00145 or A1SU_RS10160 or A1SU_RS17590 or A1SU_RS21025 or A1SU_RS18190 or (WP_000133592.1 or A1SU_RS09495) or (A1SU_RS22630 or A1SU_RS18190) | -
GLYGLU1c: Hydrolysis of Glycyl-L-glutamate | Glycyl-L-glutamate + Water <=> L-glutamate + Glycine | cytosol | 3.4.11.23 | (A1SU_RS21430 or WP_001018194.1) or A1SU_RS00145 or A1SU_RS10160 or A1SU_RS17590 or A1SU_RS21025 or A1SU_RS18190 or (WP_000133592.1 or A1SU_RS09495) or (A1SU_RS18190 or A1SU_RS22630) | -
GLYLEUHYDROc: Hydrolysis of Glycylleucine | Glycylleucine + Water <=> Glycine + L-leucine | cytosol | 3.4.11.2 | (WP_001018194.1 or A1SU_RS21430) or A1SU_RS00145 or A1SU_RS10160 or A1SU_RS17590 or A1SU_RS21025 or A1SU_RS18190 or (A1SU_RS09495 or WP_000133592.1) or (A1SU_RS22630 or A1SU_RS18190) | -
GLYPHEHYc: Hydrolysis of Glycylphenylalanine | Glycylphenylalanine + Water <=> Glycine + L-phenylalanine | cytosol | 3.4.11.2 | (WP_001018194.1 or A1SU_RS21430) or A1SU_RS00145 or A1SU_RS10160 or A1SU_RS17590 or A1SU_RS21025 or A1SU_RS18190 or (WP_000133592.1 or A1SU_RS09495) or (A1SU_RS18190 or A1SU_RS22630) | -
GLYPROPRO1c: Hydrolysis of Prolylglycine | Glycylproline + Water <=> Glycine + L-proline | cytosol | 3.4.13.18 | (WP_001018194.1 or A1SU_RS21430) or A1SU_RS00145 or A1SU_RS10160 or A1SU_RS17590 or A1SU_RS21025 or A1SU_RS18190 or (WP_000133592.1 or A1SU_RS09495) or (A1SU_RS22630 or A1SU_RS18190) | -
GLYTYR1c: Hydrolysis of Glycyl-L-tyrosine | Glycyl-L-tyrosine + Water <=> Glycine + L-tyrosine | cytosol | 3.4.11.23 | (WP_001018194.1 or A1SU_RS21430) or A1SU_RS00145 or A1SU_RS10160 or A1SU_RS17590 or A1SU_RS21025 or A1SU_RS18190 or (A1SU_RS09495 or WP_000133592.1) or (A1SU_RS22630 or A1SU_RS18190) | -
AMPTASEGC: Gly-Cys aminopeptidase | Gly-Cys + Water => L-cysteine + Glycine | cytosol | - | (WP_001018194.1 or A1SU_RS21430) or A1SU_RS00145 or A1SU_RS10160 or A1SU_RS17590 or A1SU_RS21025 or A1SU_RS18190 or (WP_000133592.1 or A1SU_RS09495) or (A1SU_RS22630 or A1SU_RS18190) | -

Genes: A1SU_RS21430, WP_001018194.1, A1SU_RS00145, A1SU_RS10160, A1SU_RS17590, A1SU_RS21025, A1SU_RS18190, A1SU_RS09495, WP_000133592.1, A1SU_RS22630